Sco-GEM (hongzhonglu/AlphaGEM): Transport (part 12 of 22)
Organism: Streptomyces coelicolor A3(2)
206 reactions and 399 genes.
The model file names no subsystems; reactions are grouped by the subsystem or pathway that their identifiers have in BiGG, VMH, KEGG or MetaCyc, so a group may be only a fragment of its pathway.

reaction | equation | compartment | EC | gene rule | PMID
(continued) SCO6954 and nuoM and nuoN2) or (nuoA and nuoB2 and nuoC and nuoD and nuoE and SCO6560 and nuoG and nuoH2 and nuoI2 and nuoJ and nuoK2 and SCO6954 and nuoM and nuoN2) or (nuoA2 and nuoB2 and nuoC and nuoD and nuoE and SCO6560 and nuoG and nuoH2 and nuoI2 and nuoJ and nuoK2 and SCO6954 and nuoM and nuoN2) or (nuoA and nuoB and nuoC and nuoD2 and nuoE and nuoF and nuoG and nuoH and nuoI and nuoJ2 and nuoK2 and SCO6954 and nuoM and nuoN2) or (nuoA2 and nuoB and nuoC and nuoD2 and nuoE and nuoF and nuoG and nuoH and nuoI and nuoJ2 and nuoK2 and SCO6954 and nuoM and nuoN2) or (nuoA and nuoB2 and nuoC and nuoD2 and nuoE and nuoF and nuoG and nuoH and nuoI and nuoJ2 and nuoK2 and SCO6954 and nuoM and nuoN2) or (nuoA2 and nuoB2 and nuoC and nuoD2 and nuoE and nuoF and nuoG and nuoH and nuoI and nuoJ2 and nuoK2 and SCO6954 and nuoM and nuoN2) or (nuoA and nuoB and nuoC and nuoD and nuoE and nuoF and nuoG and nuoH and nuoI and nuoJ2 and nuoK2 and SCO6954 and nuoM and nuoN2) or (nuoA2 and nuoB and nuoC and nuoD and nuoE and nuoF and nuoG and nuoH and nuoI and nuoJ2 and nuoK2 and SCO6954 and nuoM and nuoN2) or (nuoA and nuoB2 and nuoC and nuoD and nuoE and nuoF and nuoG and nuoH and nuoI and nuoJ2 and nuoK2 and SCO6954 and nuoM and nuoN2) or (nuoA2 and nuoB2 and nuoC and nuoD and nuoE and nuoF and nuoG and nuoH and nuoI and nuoJ2 and nuoK2 and SCO6954 and nuoM and nuoN2) or (nuoA and nuoB and nuoC and nuoD2 and nuoE and SCO6560 and nuoG and nuoH and nuoI and nuoJ2 and nuoK2 and SCO6954 and nuoM and nuoN2) or (nuoA2 and nuoB and nuoC and nuoD2 and nuoE and SCO6560 and nuoG and nuoH and nuoI and nuoJ2 and nuoK2 and SCO6954 and nuoM and nuoN2) or (nuoA and nuoB2 and nuoC and nuoD2 and nuoE and SCO6560 and nuoG and nuoH and nuoI and nuoJ2 and nuoK2 and SCO6954 and nuoM and nuoN2) or (nuoA2 and nuoB2 and nuoC and nuoD2 and nuoE and SCO6560 and nuoG and nuoH and nuoI and nuoJ2 and nuoK2 and SCO6954 and nuoM and nuoN2) or (nuoA and nuoB and nuoC and nuoD and nuoE and SCO6560 and nuoG and nuoH and nuoI and nuoJ2 and nuoK2 and SCO6954 and nuoM and nuoN2) or (nuoA2 and nuoB and nuoC and nuoD and nuoE and SCO6560 and nuoG and nuoH and nuoI and nuoJ2 and nuoK2 and SCO6954 and nuoM and nuoN2) or (nuoA and nuoB2 and nuoC and nuoD and nuoE and SCO6560 and nuoG and nuoH and nuoI and nuoJ2 and nuoK2 and SCO6954 and nuoM and nuoN2) or (nuoA2 and nuoB2 and nuoC and nuoD and nuoE and SCO6560 and nuoG and nuoH and nuoI and nuoJ2 and nuoK2 and SCO6954 and nuoM and nuoN2) or (nuoA and nuoB and nuoC and nuoD2 and nuoE and nuoF and nuoG and nuoH2 and nuoI and nuoJ2 and nuoK2 and SCO6954 and nuoM and nuoN2) or (nuoA2 and nuoB and nuoC and nuoD2 and nuoE and nuoF and nuoG and nuoH2 and nuoI and nuoJ2 and nuoK2 and SCO6954 and nuoM and nuoN2) or (nuoA and nuoB2 and nuoC and nuoD2 and nuoE and nuoF and nuoG and nuoH2 and nuoI and nuoJ2 and nuoK2 and SCO6954 and nuoM and nuoN2) or (nuoA2 and nuoB2 and nuoC and nuoD2 and nuoE and nuoF and nuoG and nuoH2 and nuoI and nuoJ2 and nuoK2 and SCO6954 and nuoM and nuoN2) or (nuoA and nuoB and nuoC and nuoD and nuoE and nuoF and nuoG and nuoH2 and nuoI and nuoJ2 and nuoK2 and SCO6954 and nuoM and nuoN2) or (nuoA2 and nuoB and nuoC and nuoD and nuoE and nuoF and nuoG and nuoH2 and nuoI and nuoJ2 and nuoK2 and SCO6954 and nuoM and nuoN2) or (nuoA and nuoB2 and nuoC and nuoD and nuoE and nuoF and nuoG and nuoH2 and nuoI and nuoJ2 and nuoK2 and SCO6954 and nuoM and nuoN2) or (nuoA2 and nuoB2 and nuoC and nuoD and nuoE and nuoF and nuoG and nuoH2 and nuoI and nuoJ2 and nuoK2 and SCO6954 and nuoM and nuoN2) or (nuoA and nuoB and nuoC and nuoD2 and nuoE and SCO6560 and nuoG and nuoH2 and nuoI and nuoJ2 and nuoK2 and SCO6954 and nuoM and nuoN2) or (nuoA2 and nuoB and nuoC and nuoD2 and nuoE and SCO6560 and nuoG and nuoH2 and nuoI and nuoJ2 and nuoK2 and SCO6954 and nuoM and nuoN2) or (nuoA and nuoB2 and nuoC and nuoD2 and nuoE and SCO6560 and nuoG and nuoH2 and nuoI and nuoJ2 and nuoK2 and SCO6954 and nuoM and nuoN2) or (nuoA2 and nuoB2 and nuoC and nuoD2 and nuoE and SCO6560 and nuoG and nuoH2 and nuoI and nuoJ2 and nuoK2 and SCO6954 and nuoM and nuoN2) or (nuoA and nuoB and nuoC and nuoD and nuoE and SCO6560 and nuoG and nuoH2 and nuoI and nuoJ2 and nuoK2 and SCO6954 and nuoM and nuoN2) or (nuoA2 and nuoB and nuoC and nuoD and nuoE and SCO6560 and nuoG and nuoH2 and nuoI and nuoJ2 and nuoK2 and SCO6954 and nuoM and nuoN2) or (nuoA and nuoB2 and nuoC and nuoD and nuoE and SCO6560 and nuoG and nuoH2 and nuoI and nuoJ2 and nuoK2 and SCO6954 and nuoM and nuoN2) or (nuoA2 and nuoB2 and nuoC and nuoD and nuoE and SCO6560 and nuoG and nuoH2 and nuoI and nuoJ2 and nuoK2 and SCO6954 and nuoM and nuoN2) or (nuoA and nuoB and nuoC and nuoD2 and nuoE and nuoF and nuoG and nuoH and nuoI2 and nuoJ2 and nuoK2 and SCO6954 and nuoM and nuoN2) or (nuoA2 and nuoB and nuoC and nuoD2 and nuoE and nuoF and nuoG and nuoH and nuoI2 and nuoJ2 and nuoK2 and SCO6954 and nuoM and nuoN2) or (nuoA and nuoB2 and nuoC and nuoD2 and nuoE and nuoF and nuoG and nuoH and nuoI2 and nuoJ2 and nuoK2 and SCO6954 and nuoM and nuoN2) or (nuoA2 and nuoB2 and nuoC and nuoD2 and nuoE and nuoF and nuoG and nuoH and nuoI2 and nuoJ2 and nuoK2 and SCO6954 and nuoM and nuoN2) or (nuoA and nuoB and nuoC and nuoD and nuoE and nuoF and nuoG and nuoH and nuoI2 and nuoJ2 and nuoK2 and SCO6954 and nuoM and nuoN2) or (nuoA2 and nuoB and nuoC and nuoD and nuoE and nuoF and nuoG and nuoH and nuoI2 and nuoJ2 and nuoK2 and SCO6954 and nuoM and nuoN2) or (nuoA and nuoB2 and nuoC and nuoD and nuoE and nuoF and nuoG and nuoH and nuoI2 and nuoJ2 and nuoK2 and SCO6954 and nuoM and nuoN2) or (nuoA2 and nuoB2 and nuoC and nuoD and nuoE and nuoF and nuoG and nuoH and nuoI2 and nuoJ2 and nuoK2 and SCO6954 and nuoM and nuoN2) or (nuoA and nuoB and nuoC and nuoD2 and nuoE and SCO6560 and nuoG and nuoH and nuoI2 and nuoJ2 and nuoK2 and SCO6954 and nuoM and nuoN2) or (nuoA2 and nuoB and nuoC and nuoD2 and nuoE and SCO6560 and nuoG and nuoH and nuoI2 and nuoJ2 and nuoK2 and SCO6954 and nuoM and nuoN2) or (nuoA and nuoB2 and nuoC and nuoD2 and nuoE and SCO6560 and nuoG and nuoH and nuoI2 and nuoJ2 and nuoK2 and SCO6954 and nuoM and nuoN2) or (nuoA2 and nuoB2 and nuoC and nuoD2 and nuoE and SCO6560 and nuoG and nuoH and nuoI2 and nuoJ2 and nuoK2 and SCO6954 and nuoM and nuoN2) or (nuoA and nuoB and nuoC and nuoD and nuoE and SCO6560 and nuoG and nuoH and nuoI2 and nuoJ2 and nuoK2 and SCO6954 and nuoM and nuoN2) or (nuoA2 and nuoB and nuoC and nuoD and nuoE and SCO6560 and nuoG and nuoH and nuoI2 and nuoJ2 and nuoK2 and SCO6954 and nuoM and nuoN2) or (nuoA and nuoB2 and nuoC and nuoD and nuoE and SCO6560 and nuoG and nuoH and nuoI2 and nuoJ2 and nuoK2 and SCO6954 and nuoM and nuoN2) or (nuoA2 and nuoB2 and nuoC and nuoD and nuoE and SCO6560 and nuoG and nuoH and nuoI2 and nuoJ2 and nuoK2 and SCO6954 and nuoM and nuoN2) or (nuoA and nuoB and nuoC and nuoD2 and nuoE and nuoF and nuoG and nuoH2 and nuoI2 and nuoJ2 and nuoK2 and SCO6954 and nuoM and nuoN2) or (nuoA2 and nuoB and nuoC and nuoD2 and nuoE and nuoF and nuoG and nuoH2 and nuoI2 and nuoJ2 and nuoK2 and SCO6954 and nuoM and nuoN2) or (nuoA and nuoB2 and nuoC and nuoD2 and nuoE and nuoF and nuoG and nuoH2 and nuoI2 and nuoJ2 and nuoK2 and SCO6954 and nuoM and nuoN2) or (nuoA2 and nuoB2 and nuoC and nuoD2 and nuoE and nuoF and nuoG and nuoH2 and nuoI2 and nuoJ2 and nuoK2 and SCO6954 and nuoM and nuoN2) or (nuoA and nuoB and nuoC and nuoD and nuoE and nuoF and nuoG and nuoH2 and nuoI2 and nuoJ2 and nuoK2 and SCO6954 and nuoM and nuoN2) or (nuoA2 and nuoB and nuoC and nuoD and nuoE and nuoF and nuoG and nuoH2 and nuoI2 and nuoJ2 and nuoK2 and SCO6954 and nuoM and nuoN2) or (nuoA and nuoB2 and nuoC and nuoD and nuoE and nuoF and nuoG and nuoH2 and nuoI2 and nuoJ2 and nuoK2 and SCO6954 and nuoM and nuoN2) or (nuoA2 and nuoB2 and nuoC and nuoD and nuoE and nuoF and nuoG and nuoH2 and nuoI2 and nuoJ2 and nuoK2 and SCO6954 and nuoM and nuoN2) or (nuoA and nuoB and nuoC and nuoD2 and nuoE and SCO6560 and nuoG and nuoH2 and nuoI2 and nuoJ2 and nuoK2 and SCO6954 and nuoM and nuoN2) or (nuoA2 and nuoB and nuoC and nuoD2 and nuoE and SCO6560 and nuoG and nuoH2 and nuoI2 and nuoJ2 and nuoK2 and SCO6954 and nuoM and nuoN2) or (nuoA and nuoB2 and nuoC and nuoD2 and nuoE and SCO6560 and nuoG and nuoH2 and nuoI2 and nuoJ2 and nuoK2 and SCO6954 and nuoM and nuoN2) or (nuoA2 and nuoB2 and nuoC and nuoD2 and nuoE and SCO6560 and nuoG and nuoH2 and nuoI2 and nuoJ2 and nuoK2 and SCO6954 and nuoM and nuoN2) or (nuoA and nuoB and nuoC and nuoD and nuoE and SCO6560 and nuoG and nuoH2 and nuoI2 and nuoJ2 and nuoK2 and SCO6954 and nuoM and nuoN2) or (nuoA2 and nuoB and nuoC and nuoD and nuoE and SCO6560 and nuoG and nuoH2 and nuoI2 and nuoJ2 and nuoK2 and SCO6954 and nuoM and nuoN2) or (nuoA and nuoB2 and nuoC and nuoD and nuoE and SCO6560 and nuoG and nuoH2 and nuoI2 and nuoJ2 and nuoK2 and SCO6954 and nuoM and nuoN2) or (nuoA2 and nuoB2 and nuoC and nuoD and nuoE and SCO6560 and nuoG and nuoH2 and nuoI2 and nuoJ2 and nuoK2 and SCO6954 and nuoM and nuoN2) or (nuoA and nuoB and nuoC and nuoD2 and nuoE and nuoF and nuoG and nuoH and nuoI and nuoJ and nuoK and nuoL and nuoM2 and nuoN2) or (nuoA2 and nuoB and nuoC and nuoD2 and nuoE and nuoF and nuoG and nuoH and nuoI and nuoJ and nuoK and nuoL and nuoM2 and nuoN2) or (nuoA and nuoB2 and nuoC and nuoD2 and nuoE and nuoF and nuoG and nuoH and nuoI and nuoJ and nuoK and nuoL and nuoM2 and nuoN2) or (nuoA2 and nuoB2 and nuoC and nuoD2 and nuoE and nuoF and nuoG and nuoH and nuoI and nuoJ and nuoK and nuoL and nuoM2 and nuoN2) or (nuoA and nuoB and nuoC and nuoD and nuoE and nuoF and nuoG and nuoH and nuoI and nuoJ and nuoK and nuoL and nuoM2 and nuoN2) or (nuoA2 and nuoB and nuoC and nuoD and nuoE and nuoF and nuoG and nuoH and nuoI and nuoJ and nuoK and nuoL and nuoM2 and nuoN2) or (nuoA and nuoB2 and nuoC and nuoD and nuoE and nuoF and nuoG and nuoH and nuoI and nuoJ and nuoK and nuoL and nuoM2 and nuoN2) or (nuoA2 and nuoB2 and nuoC and nuoD and nuoE and nuoF and nuoG and nuoH and nuoI and nuoJ and nuoK and nuoL and nuoM2 and nuoN2) or (nuoA and nuoB and nuoC and nuoD2 and nuoE and SCO6560 and nuoG and nuoH and nuoI and nuoJ and nuoK and nuoL and nuoM2 and nuoN2) or (nuoA2 and nuoB and nuoC and nuoD2 and nuoE and SCO6560 and nuoG and nuoH and nuoI and nuoJ and nuoK and nuoL and nuoM2 and nuoN2) or (nuoA and nuoB2 and nuoC and nuoD2 and nuoE and SCO6560 and nuoG and nuoH and nuoI and nuoJ and nuoK and nuoL and nuoM2 and nuoN2) or (nuoA2 and nuoB2 and nuoC and nuoD2 and nuoE and SCO6560 and nuoG and nuoH and nuoI and nuoJ and nuoK and nuoL and nuoM2 and nuoN2) or (nuoA and nuoB and nuoC and nuoD and nuoE and SCO6560 and nuoG and nuoH and nuoI and nuoJ and nuoK and nuoL and nuoM2 and nuoN2) or (nuoA2 and nuoB and nuoC and nuoD and nuoE and SCO6560 and nuoG and nuoH and nuoI and nuoJ and nuoK and nuoL and nuoM2 and nuoN2) or (nuoA and nuoB2 and nuoC and nuoD and nuoE and SCO6560 and nuoG and nuoH and nuoI and nuoJ and nuoK and nuoL and nuoM2 and nuoN2) or (nuoA2 and nuoB2 and nuoC and nuoD and nuoE and SCO6560 and nuoG and nuoH and nuoI and nuoJ and nuoK and nuoL and nuoM2 and nuoN2) or (nuoA and nuoB and nuoC and nuoD2 and nuoE and nuoF and nuoG and nuoH2 and nuoI and nuoJ and nuoK and nuoL and nuoM2 and nuoN2) or (nuoA2 and nuoB and nuoC and nuoD2 and nuoE and nuoF and nuoG and nuoH2 and nuoI and nuoJ and nuoK and nuoL and nuoM2 and nuoN2) or (nuoA and nuoB2 and nuoC and nuoD2 and nuoE and nuoF and nuoG and nuoH2 and nuoI and nuoJ and nuoK and nuoL and nuoM2 and nuoN2) or (nuoA2 and nuoB2 and nuoC and nuoD2 and nuoE and nuoF and nuoG and nuoH2 and nuoI and nuoJ and nuoK and nuoL and nuoM2 and nuoN2) or (nuoA and nuoB and nuoC and nuoD and nuoE and nuoF and nuoG and nuoH2 and nuoI and nuoJ and nuoK and nuoL and nuoM2 and nuoN2) or (nuoA2 and nuoB and nuoC and nuoD and nuoE and nuoF and nuoG and nuoH2 and nuoI and nuoJ and nuoK and nuoL and nuoM2 and nuoN2) or (nuoA and nuoB2 and nuoC and nuoD and nuoE and nuoF and nuoG and nuoH2 and nuoI and nuoJ and nuoK and nuoL and nuoM2 and nuoN2) or (nuoA2 and nuoB2 and nuoC and nuoD and nuoE and nuoF and nuoG and nuoH2 and nuoI and nuoJ and nuoK and nuoL and nuoM2 and nuoN2) or (nuoA and nuoB and nuoC and nuoD2 and nuoE and SCO6560 and nuoG and nuoH2 and nuoI and nuoJ and nuoK and nuoL and nuoM2 and nuoN2) or (nuoA2 and nuoB and nuoC and nuoD2 and nuoE and SCO6560 and nuoG and nuoH2 and nuoI and nuoJ and nuoK and nuoL and nuoM2 and nuoN2) or (nuoA and nuoB2 and nuoC and nuoD2 and nuoE and SCO6560 and nuoG and nuoH2 and nuoI and nuoJ and nuoK and nuoL and nuoM2 and nuoN2) or (nuoA2 and nuoB2 and nuoC and nuoD2 and nuoE and SCO6560 and nuoG and nuoH2 and nuoI and nuoJ and nuoK and nuoL and nuoM2 and nuoN2) or (nuoA and nuoB and nuoC and nuoD and nuoE and SCO6560 and nuoG and nuoH2 and nuoI and nuoJ and nuoK and nuoL and nuoM2 and nuoN2) or (nuoA2 and nuoB and nuoC and nuoD and nuoE and SCO6560 and nuoG and nuoH2 and nuoI and nuoJ and nuoK and nuoL and nuoM2 and nuoN2) or (nuoA and nuoB2 and nuoC and nuoD and nuoE and SCO6560 and nuoG and nuoH2 and nuoI and nuoJ and nuoK and nuoL and nuoM2 and nuoN2) or (nuoA2 and nuoB2 and nuoC and nuoD and nuoE and SCO6560 and nuoG and nuoH2 and nuoI and nuoJ and nuoK and nuoL and nuoM2 and nuoN2) or (nuoA and nuoB and nuoC and nuoD2 and nuoE and nuoF and nuoG and nuoH and nuoI2 and nuoJ and nuoK and nuoL and nuoM2 and nuoN2) or (nuoA2 and nuoB and nuoC and nuoD2 and nuoE and nuoF and nuoG and nuoH and nuoI2 and nuoJ and nuoK and nuoL and nuoM2 and nuoN2) or (nuoA and nuoB2 and nuoC and nuoD2 and nuoE and nuoF and nuoG and nuoH and nuoI2 and nuoJ and nuoK and nuoL and nuoM2 and nuoN2) or (nuoA2 and nuoB2 and nuoC and nuoD2 and nuoE and nuoF and nuoG and nuoH and nuoI2 and nuoJ and nuoK and nuoL and nuoM2 and nuoN2) or (nuoA and nuoB and nuoC and nuoD and nuoE and nuoF and nuoG and nuoH and nuoI2 and nuoJ and nuoK and nuoL and nuoM2 and nuoN2) or (nuoA2 and nuoB and nuoC and nuoD and nuoE and nuoF and nuoG and nuoH and nuoI2 and nuoJ and nuoK and nuoL and nuoM2 and nuoN2) or (nuoA and nuoB2 and nuoC and nuoD and nuoE and nuoF and nuoG and nuoH and nuoI2 and nuoJ and nuoK and nuoL and nuoM2 and nuoN2) or (nuoA2 and nuoB2 and nuoC and nuoD and nuoE and nuoF and nuoG and nuoH and nuoI2 and nuoJ and nuoK and nuoL and nuoM2 and nuoN2) or (nuoA and nuoB and nuoC and nuoD2 and nuoE and SCO6560 and nuoG and nuoH and nuoI2 and nuoJ and nuoK and nuoL and nuoM2 and nuoN2) or (nuoA2 and nuoB and nuoC and nuoD2 and nuoE and SCO6560 and nuoG and nuoH and nuoI2 and nuoJ and nuoK and nuoL and nuoM2 and nuoN2) or (nuoA and nuoB2 and nuoC and nuoD2 and nuoE and SCO6560 and nuoG and nuoH and nuoI2 and nuoJ and nuoK and nuoL and nuoM2 and nuoN2) or (nuoA2 and nuoB2 and nuoC and nuoD2 and nuoE and SCO6560 and nuoG and nuoH and nuoI2 and nuoJ and nuoK and nuoL and nuoM2 and nuoN2) or (nuoA and nuoB and nuoC and nuoD and nuoE and SCO6560 and nuoG and nuoH and nuoI2 and nuoJ and nuoK and nuoL and nuoM2 and nuoN2) or (nuoA2 and nuoB and nuoC and nuoD and nuoE and SCO6560 and nuoG and nuoH and nuoI2 and nuoJ and nuoK and nuoL and nuoM2 and nuoN2) or (nuoA and nuoB2 and nuoC and nuoD and nuoE and SCO6560 and nuoG and nuoH and nuoI2 and nuoJ and nuoK and nuoL and nuoM2 and nuoN2) or (nuoA2 and nuoB2 and nuoC and nuoD and nuoE and SCO6560 and nuoG and nuoH and nuoI2 and nuoJ and nuoK and nuoL and nuoM2 and nuoN2) or (nuoA and nuoB and nuoC and nuoD2 and nuoE and nuoF and nuoG and nuoH2 and nuoI2 and nuoJ and nuoK and nuoL and nuoM2 and nuoN2) or (nuoA2 and nuoB and nuoC and nuoD2 and nuoE and nuoF and nuoG and nuoH2 and nuoI2 and nuoJ and nuoK and nuoL and nuoM2 and nuoN2) or (nuoA and nuoB2 and nuoC and nuoD2 and nuoE and nuoF and nuoG and nuoH2 and nuoI2 and nuoJ and nuoK and nuoL and nuoM2 and nuoN2) or (nuoA2 and nuoB2 and nuoC and nuoD2 and nuoE and nuoF and nuoG and nuoH2 and nuoI2 and nuoJ and nuoK and nuoL and nuoM2 and nuoN2) or (nuoA and nuoB and nuoC and nuoD and nuoE and nuoF and nuoG and nuoH2 and nuoI2 and nuoJ and nuoK and nuoL and nuoM2 and nuoN2) or (nuoA2 and nuoB and nuoC and nuoD and nuoE and nuoF and nuoG and nuoH2 and nuoI2 and nuoJ and nuoK and nuoL and nuoM2 and nuoN2) or (nuoA and nuoB2 and nuoC and nuoD and nuoE and nuoF and nuoG and nuoH2 and nuoI2 and nuoJ and nuoK and nuoL and nuoM2 and nuoN2) or (nuoA2 and nuoB2 and nuoC and nuoD and nuoE and nuoF and nuoG and nuoH2 and nuoI2 and nuoJ and nuoK and nuoL and nuoM2 and nuoN2) or (nuoA and nuoB and nuoC and nuoD2 and nuoE and SCO6560 and nuoG and nuoH2 and nuoI2 and nuoJ and nuoK and nuoL and nuoM2 and nuoN2) or (nuoA2 and nuoB and nuoC and nuoD2 and nuoE and SCO6560 and nuoG and nuoH2 and nuoI2 and nuoJ and nuoK and nuoL and nuoM2 and nuoN2) or (nuoA and nuoB2 and nuoC and nuoD2 and nuoE and SCO6560 and nuoG and nuoH2 and nuoI2 and nuoJ and nuoK and nuoL and nuoM2 and nuoN2) or (nuoA2 and nuoB2 and nuoC and nuoD2 and nuoE and SCO6560 and nuoG and nuoH2 and nuoI2 and nuoJ and nuoK and nuoL and nuoM2 and nuoN2) or (nuoA and nuoB and nuoC and nuoD and nuoE and SCO6560 and nuoG and nuoH2 and nuoI2 and nuoJ and nuoK and nuoL and nuoM2 and nuoN2) or (nuoA2 and nuoB and nuoC and nuoD and nuoE and SCO6560 and nuoG and nuoH2 and nuoI2 and nuoJ and nuoK and nuoL and nuoM2 and nuoN2) or (nuoA and nuoB2 and nuoC and nuoD and nuoE and SCO6560 and nuoG and nuoH2 and nuoI2 and nuoJ and nuoK and nuoL and nuoM2 and nuoN2) or (nuoA2 and nuoB2 and nuoC and nuoD and nuoE and SCO6560 and nuoG and nuoH2 and nuoI2 and nuoJ and nuoK and nuoL and nuoM2 and nuoN2) or (nuoA and nuoB and nuoC and nuoD2 and nuoE and nuoF and nuoG and nuoH and nuoI and nuoJ2 and nuoK and nuoL and nuoM2 and nuoN2) or (nuoA2 and nuoB and nuoC and nuoD2 and nuoE and nuoF and nuoG and nuoH and nuoI and nuoJ2 and nuoK and nuoL and nuoM2 and nuoN2) or (nuoA and nuoB2 and nuoC and nuoD2 and nuoE and nuoF and nuoG and nuoH and nuoI and nuoJ2 and nuoK and nuoL and nuoM2 and nuoN2) or (nuoA2 and nuoB2 and nuoC and nuoD2 and nuoE and nuoF and nuoG and nuoH and nuoI and nuoJ2 and nuoK and nuoL and nuoM2 and nuoN2) or (nuoA and nuoB and nuoC and nuoD and nuoE and nuoF and nuoG and nuoH and nuoI and nuoJ2 and nuoK and nuoL and nuoM2 and nuoN2) or (nuoA2 and nuoB and nuoC and nuoD and nuoE and nuoF and nuoG and nuoH and nuoI and nuoJ2 and nuoK and nuoL and nuoM2 and nuoN2) or (nuoA and nuoB2 and nuoC and nuoD and nuoE and nuoF and nuoG and nuoH and nuoI and nuoJ2 and nuoK and nuoL and nuoM2 and nuoN2) or (nuoA2 and nuoB2 and nuoC and nuoD and nuoE and nuoF and nuoG and nuoH and nuoI and nuoJ2 and nuoK and nuoL and nuoM2 and nuoN2) or (nuoA and nuoB and nuoC and nuoD2 and nuoE and SCO6560 and nuoG and nuoH and nuoI and nuoJ2 and nuoK and nuoL and nuoM2 and nuoN2) or (nuoA2 and nuoB and nuoC and nuoD2 and nuoE and SCO6560 and nuoG and nuoH and nuoI and nuoJ2 and nuoK and nuoL and nuoM2 and nuoN2) or (nuoA and nuoB2 and nuoC and nuoD2 and nuoE and SCO6560 and nuoG and nuoH and nuoI and nuoJ2 and nuoK and nuoL and nuoM2 and nuoN2) or (nuoA2 and nuoB2 and nuoC and nuoD2 and nuoE and SCO6560 and nuoG and nuoH and nuoI and nuoJ2 and nuoK and nuoL and nuoM2 and nuoN2) or (nuoA and nuoB and nuoC and nuoD and nuoE and SCO6560 and nuoG and nuoH and nuoI and nuoJ2 and nuoK and nuoL and nuoM2 and nuoN2) or (nuoA2 and nuoB and nuoC and nuoD and nuoE and SCO6560 and nuoG and nuoH and nuoI and nuoJ2 and nuoK and nuoL and nuoM2 and nuoN2) or (nuoA and nuoB2 and nuoC and nuoD and nuoE and SCO6560 and nuoG and nuoH and nuoI and nuoJ2 and nuoK and nuoL and nuoM2 and nuoN2) or (nuoA2 and nuoB2 and nuoC and nuoD and nuoE and SCO6560 and nuoG and nuoH and nuoI and nuoJ2 and nuoK and nuoL and nuoM2 and nuoN2) or (nuoA and nuoB and nuoC and nuoD2 and nuoE and nuoF and nuoG and nuoH2 and nuoI and nuoJ2 and nuoK and nuoL and nuoM2 and nuoN2) or (nuoA2 and nuoB and nuoC and nuoD2 and nuoE and nuoF and nuoG and nuoH2 and nuoI and nuoJ2 and nuoK and nuoL and nuoM2 and nuoN2) or (nuoA and nuoB2 and nuoC and nuoD2 and nuoE and nuoF and nuoG and nuoH2 and nuoI and nuoJ2 and nuoK and nuoL and nuoM2 and nuoN2) or (nuoA2 and nuoB2 and nuoC and nuoD2 and nuoE and nuoF and nuoG and nuoH2 and nuoI and nuoJ2 and nuoK and nuoL and nuoM2 and nuoN2) or (nuoA and nuoB and nuoC and nuoD and nuoE and nuoF and nuoG and nuoH2 and nuoI and nuoJ2 and nuoK and nuoL and nuoM2 and nuoN2) or (nuoA2 and nuoB and nuoC and nuoD and nuoE and nuoF and nuoG and nuoH2 and nuoI and nuoJ2 and nuoK and nuoL and nuoM2 and nuoN2) or (nuoA and nuoB2 and nuoC and nuoD and nuoE and nuoF and nuoG and nuoH2 and nuoI and nuoJ2 and nuoK and nuoL and nuoM2 and nuoN2) or (nuoA2 and nuoB2 and nuoC and nuoD and nuoE and nuoF and nuoG and nuoH2 and nuoI and nuoJ2 and nuoK and nuoL and nuoM2 and nuoN2) or (nuoA and nuoB and nuoC and nuoD2 and nuoE and SCO6560 and nuoG and nuoH2 and nuoI and nuoJ2 and nuoK and nuoL and nuoM2 and nuoN2) or (nuoA2 and nuoB and nuoC and nuoD2 and nuoE and SCO6560 and nuoG and nuoH2 and nuoI and nuoJ2 and nuoK and nuoL and nuoM2 and nuoN2) or (nuoA and nuoB2 and nuoC and nuoD2 and nuoE and SCO6560 and nuoG and nuoH2 and nuoI and nuoJ2 and nuoK and nuoL and nuoM2 and nuoN2) or (nuoA2 and nuoB2 and nuoC and nuoD2 and nuoE and SCO6560 and nuoG and nuoH2 and nuoI and nuoJ2 and nuoK and nuoL and nuoM2 and nuoN2) or (nuoA and nuoB and nuoC and nuoD and nuoE and SCO6560 and nuoG and nuoH2 and nuoI and nuoJ2 and nuoK and nuoL and nuoM2 and nuoN2) or (nuoA2 and nuoB and nuoC and nuoD and nuoE and SCO6560 and nuoG and nuoH2 and nuoI and nuoJ2 and nuoK and nuoL and nuoM2 and nuoN2) or (nuoA and nuoB2 and nuoC and nuoD and nuoE and SCO6560 and nuoG and nuoH2 and nuoI and nuoJ2 and nuoK and nuoL and nuoM2 and nuoN2) or (nuoA2 and nuoB2 and nuoC and nuoD and nuoE and SCO6560 and nuoG and nuoH2 and nuoI and nuoJ2 and nuoK and nuoL and nuoM2 and nuoN2) or (nuoA and nuoB and nuoC and nuoD2 and nuoE and nuoF and nuoG and nuoH and nuoI2 and nuoJ2 and nuoK and nuoL and nuoM2 and nuoN2) or (nuoA2 and nuoB and nuoC and nuoD2 and nuoE and nuoF and nuoG and nuoH and nuoI2 and nuoJ2 and nuoK and nuoL and nuoM2 and nuoN2) or (nuoA and nuoB2 and nuoC and nuoD2 and nuoE and nuoF and nuoG and nuoH and nuoI2 and nuoJ2 and nuoK and nuoL and nuoM2 and nuoN2) or (nuoA2 and nuoB2 and nuoC and nuoD2 and nuoE and nuoF and nuoG and nuoH and nuoI2 and nuoJ2 and nuoK and nuoL and nuoM2 and nuoN2) or (nuoA and nuoB and nuoC and nuoD and nuoE and nuoF and nuoG and nuoH and nuoI2 and nuoJ2 and nuoK and nuoL and nuoM2 and nuoN2) or (nuoA2 and nuoB and nuoC and nuoD and nuoE and nuoF and nuoG and nuoH and nuoI2 and nuoJ2 and nuoK and nuoL and nuoM2 and nuoN2) or (nuoA and nuoB2 and nuoC and nuoD and nuoE and nuoF and nuoG and nuoH and nuoI2 and nuoJ2 and nuoK and nuoL and nuoM2 and nuoN2) or (nuoA2 and nuoB2 and nuoC and nuoD and nuoE and nuoF and nuoG and nuoH and nuoI2 and nuoJ2 and nuoK and nuoL and nuoM2 and nuoN2) or (nuoA and nuoB and nuoC and nuoD2 and nuoE and SCO6560 and nuoG and nuoH and nuoI2 and nuoJ2 and nuoK and nuoL and nuoM2 and nuoN2) or (nuoA2 and nuoB and nuoC and nuoD2 and nuoE and SCO6560 and nuoG and nuoH and nuoI2 and nuoJ2 and nuoK and nuoL and nuoM2 and nuoN2) or (nuoA and nuoB2 and nuoC and nuoD2 and nuoE and SCO6560 and nuoG and nuoH and nuoI2 and nuoJ2 and nuoK and nuoL and nuoM2 and nuoN2) or (nuoA2 and nuoB2 and nuoC and nuoD2 and nuoE and SCO6560 and nuoG and nuoH and nuoI2 and nuoJ2 and nuoK and nuoL and nuoM2 and nuoN2) or (nuoA and nuoB and nuoC and nuoD and nuoE and SCO6560 and nuoG and nuoH and nuoI2 and nuoJ2 and nuoK and nuoL and nuoM2 and nuoN2) or (nuoA2 and nuoB and nuoC and nuoD and nuoE and SCO6560 and nuoG and nuoH and nuoI2 and nuoJ2 and nuoK and nuoL and nuoM2 and nuoN2) or (nuoA and nuoB2 and nuoC and nuoD and nuoE and SCO6560 and nuoG and nuoH and nuoI2 and nuoJ2 and nuoK and nuoL and nuoM2 and nuoN2) or (nuoA2 and nuoB2 and nuoC and nuoD and nuoE and SCO6560 and nuoG and nuoH and nuoI2 and nuoJ2 and nuoK and nuoL and nuoM2 and nuoN2) or (nuoA and nuoB and nuoC and nuoD2 and nuoE and nuoF and nuoG and nuoH2 and nuoI2 and nuoJ2 and nuoK and nuoL and nuoM2 and nuoN2) or (nuoA2 and nuoB and nuoC and nuoD2 and nuoE and nuoF and nuoG and nuoH2 and nuoI2 and nuoJ2 and nuoK and nuoL and nuoM2 and nuoN2) or (nuoA and nuoB2 and nuoC and nuoD2 and nuoE and nuoF and nuoG and nuoH2 and nuoI2 and nuoJ2 and nuoK and nuoL and nuoM2 and nuoN2) or (nuoA2 and nuoB2 and nuoC and nuoD2 and nuoE and nuoF and nuoG and nuoH2 and nuoI2 and nuoJ2 and nuoK and nuoL and nuoM2 and nuoN2) or (nuoA and nuoB and nuoC and nuoD and nuoE and nuoF and nuoG and nuoH2 and nuoI2 and nuoJ2 and nuoK and nuoL and nuoM2 and nuoN2) or (nuoA2 and nuoB and nuoC and nuoD and nuoE and nuoF and nuoG and nuoH2 and nuoI2 and nuoJ2 and nuoK and nuoL and nuoM2 and nuoN2) or (nuoA and nuoB2 and nuoC and nuoD and nuoE and nuoF and nuoG and nuoH2 and nuoI2 and nuoJ2 and nuoK and nuoL and nuoM2 and nuoN2) or (nuoA2 and nuoB2 and nuoC and nuoD and nuoE and nuoF and nuoG and nuoH2 and nuoI2 and nuoJ2 and nuoK and nuoL and nuoM2 and nuoN2) or (nuoA and nuoB and nuoC and nuoD2 and nuoE and SCO6560 and nuoG and nuoH2 and nuoI2 and nuoJ2 and nuoK and nuoL and nuoM2 and nuoN2) or (nuoA2 and nuoB and nuoC and nuoD2 and nuoE and SCO6560 and nuoG and nuoH2 and nuoI2 and nuoJ2 and nuoK and nuoL and nuoM2 and nuoN2) or (nuoA and nuoB2 and nuoC and nuoD2 and nuoE and SCO6560 and nuoG and nuoH2 and nuoI2 and nuoJ2 and nuoK and nuoL and nuoM2 and nuoN2) or (nuoA2 and nuoB2 and nuoC and nuoD2 and nuoE and SCO6560 and nuoG and nuoH2 and nuoI2 and nuoJ2 and nuoK and nuoL and nuoM2 and nuoN2) or (nuoA and nuoB and nuoC and nuoD and nuoE and SCO6560 and nuoG and nuoH2 and nuoI2 and nuoJ2 and nuoK and nuoL and nuoM2 and nuoN2) or (nuoA2 and nuoB and nuoC and nuoD and nuoE and SCO6560 and nuoG and nuoH2 and nuoI2 and nuoJ2 and nuoK and nuoL and nuoM2 and nuoN2) or (nuoA and nuoB2 and nuoC and nuoD and nuoE and SCO6560 and nuoG and nuoH2 and nuoI2 and nuoJ2 and nuoK and nuoL and nuoM2 and nuoN2) or (nuoA2 and nuoB2 and nuoC and nuoD and nuoE and SCO6560 and nuoG and nuoH2 and nuoI2 and nuoJ2 and nuoK and nuoL and nuoM2 and nuoN2) or (nuoA and nuoB and nuoC and nuoD2 and nuoE and nuoF and nuoG and nuoH and nuoI and nuoJ and nuoK2 and nuoL and nuoM2 and nuoN2) or (nuoA2 and nuoB and nuoC and nuoD2 and nuoE and nuoF and nuoG and nuoH and nuoI and nuoJ and nuoK2 and nuoL and nuoM2 and nuoN2) or (nuoA and nuoB2 and nuoC and nuoD2 and nuoE and nuoF and nuoG and nuoH and nuoI and nuoJ and nuoK2 and nuoL and nuoM2 and nuoN2) or (nuoA2 and nuoB2 and nuoC and nuoD2 and nuoE and nuoF and nuoG and nuoH and nuoI and nuoJ and nuoK2 and nuoL and nuoM2 and nuoN2) or (nuoA and nuoB and nuoC and nuoD and nuoE and nuoF and nuoG and nuoH and nuoI and nuoJ and nuoK2 and nuoL and nuoM2 and nuoN2) or (nuoA2 and nuoB and nuoC and nuoD and nuoE and nuoF and nuoG and nuoH and nuoI and nuoJ and nuoK2 and nuoL and nuoM2 and nuoN2) or (nuoA and nuoB2 and nuoC and nuoD and nuoE and nuoF and nuoG and nuoH and nuoI and nuoJ and nuoK2 and nuoL and nuoM2 and nuoN2) or (nuoA2 and nuoB2 and nuoC and nuoD and nuoE and nuoF and nuoG and nuoH and nuoI and nuoJ and nuoK2 and nuoL and nuoM2 and nuoN2) or (nuoA and nuoB and nuoC and nuoD2 and nuoE and SCO6560 and nuoG and nuoH and nuoI and nuoJ and nuoK2 and nuoL and nuoM2 and nuoN2) or (nuoA2 and nuoB and nuoC and nuoD2 and nuoE and SCO6560 and nuoG and nuoH and nuoI and nuoJ and nuoK2 and nuoL and nuoM2 and nuoN2) or (nuoA and nuoB2 and nuoC and nuoD2 and nuoE and SCO6560 and nuoG and nuoH and nuoI and nuoJ and nuoK2 and nuoL and nuoM2 and nuoN2) or (nuoA2 and nuoB2 and nuoC and nuoD2 and nuoE and SCO6560 and nuoG and nuoH and nuoI and nuoJ and nuoK2 and nuoL and nuoM2 and nuoN2) or (nuoA and nuoB and nuoC and nuoD and nuoE and SCO6560 and nuoG and nuoH and nuoI and nuoJ and nuoK2 and nuoL and nuoM2 and nuoN2) or (nuoA2 and nuoB and nuoC and nuoD and nuoE and SCO6560 and nuoG and nuoH and nuoI and nuoJ and nuoK2 and nuoL and nuoM2 and nuoN2) or (nuoA and nuoB2 and nuoC and nuoD and nuoE and SCO6560 and nuoG and nuoH and nuoI and nuoJ and nuoK2 and nuoL and nuoM2 and nuoN2) or (nuoA2 and nuoB2 and nuoC and nuoD and nuoE and SCO6560 and nuoG and nuoH and nuoI and nuoJ and nuoK2 and nuoL and nuoM2 and nuoN2) or (nuoA and nuoB and nuoC and nuoD2 and nuoE and nuoF and nuoG and nuoH2 and nuoI and nuoJ and nuoK2 and nuoL and nuoM2 and nuoN2) or (nuoA2 and nuoB and nuoC and nuoD2 and nuoE and nuoF and nuoG and nuoH2 and nuoI and nuoJ and nuoK2 and nuoL and nuoM2 and nuoN2) or (nuoA and nuoB2 and nuoC and nuoD2 and nuoE and nuoF and nuoG and nuoH2 and nuoI and nuoJ and nuoK2 and nuoL and nuoM2 and nuoN2) or (nuoA2 and nuoB2 and nuoC and nuoD2 and nuoE and nuoF and nuoG and nuoH2 and nuoI and nuoJ and nuoK2 and nuoL and nuoM2 and nuoN2) or (nuoA and nuoB and nuoC and nuoD and nuoE and nuoF and nuoG and nuoH2 and nuoI and nuoJ and nuoK2 and nuoL and nuoM2 and nuoN2) or (nuoA2 and nuoB and nuoC and nuoD and nuoE and nuoF and nuoG and nuoH2 and nuoI and nuoJ and nuoK2 and nuoL and nuoM2 and nuoN2) or (nuoA and nuoB2 and nuoC and nuoD and nuoE and nuoF and nuoG and nuoH2 and nuoI and nuoJ and nuoK2 and nuoL and nuoM2 and nuoN2) or (nuoA2 and nuoB2 and nuoC and nuoD and nuoE and nuoF and nuoG and nuoH2 and nuoI and nuoJ and nuoK2 and nuoL and nuoM2 and nuoN2) or (nuoA and nuoB and nuoC and nuoD2 and nuoE and SCO6560 and nuoG and nuoH2 and nuoI and nuoJ and nuoK2 and nuoL and nuoM2 and nuoN2) or (nuoA2 and nuoB and nuoC and nuoD2 and nuoE and SCO6560 and nuoG and nuoH2 and nuoI and nuoJ and nuoK2 and nuoL and nuoM2 and nuoN2) or (nuoA and nuoB2 and nuoC and nuoD2 and nuoE and SCO6560 and nuoG and nuoH2 and nuoI and nuoJ and nuoK2 and nuoL and nuoM2 and nuoN2) or (nuoA2 and nuoB2 and nuoC and nuoD2 and nuoE and SCO6560 and nuoG and nuoH2 and nuoI and nuoJ and nuoK2 and nuoL and nuoM2 and nuoN2) or (nuoA and nuoB and nuoC and nuoD and nuoE and SCO6560 and nuoG and nuoH2 and nuoI and nuoJ